AGORA2 Anaerotruncus colihominis DSM 17241: Purine synthesis
Organism: Anaerotruncus colihominis DSM 17241
10 reactions and 9 genes.

1. adenylsuccinate lyase, EC 4.3.2.2
   N6-(1,2-Dicarboxyethyl)-AMP <=> AMP + Fumarate  (cytosol)
   Genes: 445972.6.peg.2390
   Rhea 16856; KEGG R01083; MetaNetX MNXR95493

2. adenylosuccinate lyase, EC 4.3.2.2
   (S)-2-[5-Amino-1-(5-phospho-D-ribosyl)imidazole-4-carboxamido]succinate <=> 5-Amino-1-(5-Phospho-D-ribosyl)imidazole-4-carboxamide + Fumarate  (cytosol)
   Genes: 445972.6.peg.2390
   MetaNetX MNXR95494

3. Phosphoribosylaminoimidazolecarboxamide Formyltransferase, EC 2.1.2.3
   10-Formyltetrahydrofolate + 5-Amino-1-(5-Phospho-D-ribosyl)imidazole-4-carboxamide <=> 5-Formamido-1-(5-phospho-D-ribosyl)imidazole-4-carboxamide + 5,6,7,8-Tetrahydrofolate  (cytosol)
   Genes: 445972.6.3781_12.peg
   Rhea 22195; KEGG R04560; MetaNetX MNXR95639

4. IMP Cyclohydrolase, EC 2.1.2.3, 3.5.4.10
   H2O + IMP <=> 5-Formamido-1-(5-phospho-D-ribosyl)imidazole-4-carboxamide  (cytosol)
   Genes: 445972.6.3781_12.peg or 445972.6.3782.peg
   Rhea 18448; KEGG R01127; MetaNetX MNXR100783

5. Glutamine Phosphoribosyldiphosphate Amidotransferase, EC 2.4.2.14
   L-glutamine + H2O + 5-Phospho-alpha-D-ribose 1-diphosphate => L-glutamate + Diphosphate + 5-Phospho-beta-D-ribosylamine  (cytosol)
   Genes: 445972.6.3785.peg
   Rhea 14908; KEGG R01072; MetaNetX MNXR100287

6. phosphoribosylglycinamide synthetase, EC 6.3.4.13
   ATP + Glycine + 5-Phospho-beta-D-ribosylamine => ADP + N1-(5-Phospho-D-ribosyl)glycinamide + H+ + phosphate  (cytosol)
   Genes: 445972.6.3780.peg
   MetaNetX MNXR69784

7. phosphoribosylglycinamide formyltransferase, irreversible, EC 2.1.2.2
   10-Formyltetrahydrofolate + N1-(5-Phospho-D-ribosyl)glycinamide => N2-Formyl-N1-(5-phospho-D-ribosyl)glycinamide + H+ + 5,6,7,8-Tetrahydrofolate  (cytosol)
   Genes: 445972.6.3783_3.peg
   MetaNetX MNXR2551

8. Phosphoribosylformylglycinamidine Synthase, EC 6.3.5.3
   ATP + N2-Formyl-N1-(5-phospho-D-ribosyl)glycinamide + L-glutamine + H2O => ADP + 2-(Formamido)-N1-(5-phospho-D-ribosyl)acetamidine + L-glutamate + H+ + phosphate  (cytosol)
   Genes: 445972.6.3219_5_6.peg or 445972.6.3219_5_6.peg
   MetaNetX MNXR103165

9. phosphoribosylaminoimidazole synthase, EC 6.3.3.1
   ATP + 2-(Formamido)-N1-(5-phospho-D-ribosyl)acetamidine => ADP + 5-amino-1-(5-phospho-D-ribosyl)imidazole + 2 H+ + phosphate  (cytosol)
   Genes: 445972.6.3784_8.peg
   MetaNetX MNXR103157

10. phosphoribosylaminoimidazolesuccinocarboxamide synthase, EC 6.3.2.6
   5-amino-1-(5-phospho-D-ribosyl)imidazole-4-carboxylate + L-aspartate + ATP => (S)-2-[5-Amino-1-(5-phospho-D-ribosyl)imidazole-4-carboxamido]succinate + ADP + H+ + phosphate  (cytosol)
   Genes: 445972.6.3786_10.peg
   MetaNetX MNXR103158

Genes: 445972.6.peg.2390, 445972.6.3781_12.peg, 445972.6.3783_3.peg, 445972.6.3785.peg, 445972.6.3782.peg, 445972.6.3780.peg, 445972.6.3784_8.peg, 445972.6.3786_10.peg, 445972.6.3219_5_6.peg